# De Novo Triacylglycerol Biosynthesis TG(18:3(9Z,12Z,15Z)/16:0/22:5(7Z,10Z,13Z,16Z,19Z)) (SMP0157860)

Organism: Bos taurus
Category: Metabolite Pathway / Metabolic
Propagated by homology from SMP0025639

## Description
A triglyceride (TG, triacylglycerol, TAG, or triacylglyceride) is an ester derived from glycerol and three fatty acids. Triglycerides are the main constituents of body fat in humans and other animals, as well as vegetable fat. They are also present in the blood to enable the bidirectional transference of adipose fat and blood glucose from the liver, and are a major component of human skin oils. (Wikipedia) De novo biosynthesis of triglycerides is also known as the phosphatidic acid pathway, and it is mainly associated with the liver and adipose tissue. All membrane-localized enzymes are coloured dark green in the image. First, dihydroxyacetone phosphate (or glycerone phosphate) from glycolysis is used by the cytosolic enzyme glycerol-3-phosphate dehydrogenase [NAD(+)] to synthesize sn-glycerol 3-phosphate. Second, the mitochondrial outer membrane enzyme glycerol-3-phosphate acyltransferase esterifies an acyl-group to the sn-1 position of sn-glycerol 3-phosphate to form 1-acyl-sn-glycerol 3-phosphate (lysophosphatidic acid or LPA). The next three steps are localized to the endoplasmic reticulum membrane. The enzyme 1-acyl-sn-glycerol-3-phosphate acyltransferase converts LPA into phosphatidic acid (1,2-diacyl-sn-glycerol 3-phosphate) by esterifying an acyl-group to the sn-2 position of the glycerol backbone. Next, magnesium-dependent phosphatidate phosphatase catalyzes the conversion of phosphatidic acid into diacylglycerol. Last, the enzyme diacylglycerol O-acyltransferase synthesizes triacylglycerol from diacylglycerol and a fatty acyl-CoA.

## Reactions among these elements
1. PA(18:3(9Z,12Z,15Z)/16:0) + Water => DG(18:3(9Z,12Z,15Z)/16:0/0:0) + Phosphate; catalyst: Phosphatidate phosphatase
2. DG(18:3(9Z,12Z,15Z)/16:0/0:0) + Clupanodonoyl-CoA => TG(18:3(9Z,12Z,15Z)/16:0/22:5(7Z,10Z,13Z,16Z,19Z)) + Coenzyme A; catalyst: Diacylglycerol O-acyltransferase
3. Dihydroxyacetone phosphate + NADH => Glycerol 3-phosphate + NAD; catalyst: Glycerol-3-phosphate dehydrogenase [NAD(+)], cytoplasmic (GPD1)
4. α-Linolenoyl-CoA + Glycerol 3-phosphate => Coenzyme A + LysoPA(18:3(9Z,12Z,15Z)/0:0); catalyst: Glycerol-3-phosphate acyltransferase (GNPAT)

## Proteins
Glycerol-3-phosphate dehydrogenase [NAD(+)], cytoplasmic (GPD1, Q5EA88)

## Metabolites
Clupanodonoyl-CoA; Coenzyme A; DG(18:3(9Z,12Z,15Z)/16:0/0:0); Dihydroxyacetone phosphate; Glycerol 3-phosphate; Hydrogen Ion; LysoPA(18:3(9Z,12Z,15Z)/0:0); NAD; NADH; PA(18:3(9Z,12Z,15Z)/16:0); Phosphate; TG(18:3(9Z,12Z,15Z)/16:0/22:5(7Z,10Z,13Z,16Z,19Z)); Water; α-Linolenoyl-CoA

## References
PMID 16305752, PMID 16276094, PMID 11860120, PMID 19393038, PMID 11827942, PMID 12077321